Cardiolipin Biosynthesis CL(20:2(11Z,14Z)/16:0/22:5(4Z,7Z,10Z,13Z,16Z)/18:4(6Z,9Z,12Z,15Z)) (SMP0661303)

Organism: Rattus norvegicus
Category: Metabolite Pathway / Metabolic

Summary:
Cardiolipin (CL) is an important component of the inner mitochondrial membrane where it constitutes about 20% of the total lipid composition. It is essential for the optimal function of numerous enzymes that are involved in mitochondrial energy metabolism (Wikipedia). Cardiolipin biosynthesis occurs mainly in the mitochondria, but there also exists an alternative synthesis route for CDP-diacylglycerol that takes place in the endoplasmic reticulum. This second route may supplement this pathway. All membrane-localized enzymes are coloured dark green in the image. First, dihydroxyacetone phosphate (or glycerone phosphate) from glycolysis is used by the cytosolic enzyme glycerol-3-phosphate dehydrogenase [NAD(+)] to synthesize sn-glycerol 3-phosphate. Second, the mitochondrial outer membrane enzyme glycerol-3-phosphate acyltransferase esterifies an acyl-group to the sn-1 position of sn-glycerol 3-phosphate to form 1-acyl-sn-glycerol 3-phosphate (lysophosphatidic acid or LPA). Third, the enzyme 1-acyl-sn-glycerol-3-phosphate acyltransferase converts LPA into phosphatidic acid (PA or 1,2-diacyl-sn-glycerol 3-phosphate) by esterifying an acyl-group to the sn-2 position of the glycerol backbone. PA is then transferred to the inner mitochondrial membrane to continue cardiolipin synthesis. Fourth, magnesium-dependent phosphatidate cytidylyltransferase catalyzes the conversion of PA into CDP-diacylglycerol. Fifth, CDP-diacylglycerol--glycerol-3-phosphate 3-phosphatidyltransferase synthesizes phosphatidylglycerophosphate (PGP). Sixth, phosphatidylglycerophosphatase and protein-tyrosine phosphatase dephosphorylates PGP to form phosphatidylglycerol (PG). Last, cardiolipin synthase catalyzes the synthesis of cardiolipin by transferring a phosphatidyl group from a second CDP-diacylglycerol to PG. It requires a divalent metal cation cofactor.

References:
PMID 15057822, PMID 22673903, PMID 15489334, PMID 15632090